Propanoate metabolism in Phocaeicola massiliensis
Subsystem of Bacteroides_massiliensis_B846dnLKV334 (opencobra/cobratoolbox), a genome-scale metabolic model of Phocaeicola massiliensis. It holds 10 reactions and 16 genes.

reaction | equation | compartment | EC | gene rule | PMID
Acetoacetyl-CoA:acetate CoA-transferase | ATP + CoA + acetoacetate -> Acetoacetyl-CoA + AMP + Diphosphate | cytosol | 6.2.1.16 | unknown gene and (g.29559.CDS.2887 or g.29559.CDS.1409 or g.29559.CDS.2932 or g.29559.CDS.212 or g.29559.CDS.2675 or g.29559.CDS.1834) | -
2-methylisocitrate dehydratase | H2O + (Z)-but-2-ene-1,2,3-tricarboxylate <-> (2S,3R)-3-hydroxybutane-1,2,3-tricarboxylate | cytosol | 4.2.1.99 | g.29559.CDS.823 or g.29559.CDS.956 | -
Methylmalonyl-CoA mutase | Succinyl-CoA <-> (R)-methylmalonyl-CoA(5-) | cytosol | - | g.29559.CDS.734 or g.29559.CDS.970 | -
methylmalonyl-CoA epimerase | (R)-methylmalonyl-CoA(5-) <-> (S)-methylmalonyl-CoA(5-) | cytosol | 5.1.99.1 | g.29559.CDS.919 | -
S 2 Methyl 3 oxopropanoyl CoA pyruvate carboxyltransferase | pyruvate + (S)-methylmalonyl-CoA(5-) <-> Oxaloacetate + Propanoyl-CoA | cytosol | - | g.29559.CDS.1597 | -
Malonyl CoA pyruvate carboxytransferase | Malonyl-CoA + pyruvate <-> Acetyl-CoA + Oxaloacetate | cytosol | - | g.29559.CDS.1597 | -
Phosphate acetyltransferase | phosphate + Propanoyl-CoA -> CoA + Propanoyl phosphate | cytosol | 2.3.1.222, 2.3.1.8 | g.29559.CDS.2031 | -
Propionate kinase | ADP + Propanoyl phosphate <-> ATP + propionate | cytosol | 2.7.2.15 | g.29559.CDS.2923 | -
3-Oxopropanoate:NADP+ oxidoreductase (decarboxylating, CoA-acetylating) | NADP+ + CoA + 3-oxopropanoate <-> H+ + NADPH + Malonyl-CoA | cytosol | - | g.29559.CDS.294 | -
2-Oxobutanoate formate lyase | CoA + 2-Oxobutanoate -> Formate + Propanoyl-CoA | cytosol | 2.3.1, 2.3.1.54 | g.29559.CDS.639 | -